One subsystem of AGORA2 Salmonella enterica subsp enterica serovar Enteritidis str 77 1427, a genome-scale metabolic model of Salmonella enterica subsp enterica serovar Enteritidis str 77 1427, version 2.01: 13 reactions and 14 genes.

1. 4-amino-5-hydroxymethyl-2-methylpyrimidine synthetase
   5-amino-1-(5-phospho-D-ribosyl)imidazole + H2O → 4-Amino-5-hydroxymethyl-2-methylpyrimidine + glycolaldehyde + 0.5 O2 + phosphate  (cytosol)
   Genes: SEEE1427_RS05650

2. hydroxymethylpyrimidine kinase (ATP), EC 2.7.1.49
   4-Amino-5-hydroxymethyl-2-methylpyrimidine + ATP → 4-Amino-2-methyl-5-phosphomethylpyrimidine + ADP + H+  (cytosol)
   Genes: SEEE1427_RS18610

3. phosphomethylpyrimidine kinase, EC 2.7.4.7
   4-Amino-2-methyl-5-phosphomethylpyrimidine + ATP → 2-Methyl-4-amino-5-hydroxymethylpyrimidine diphosphate + ADP  (cytosol)
   Genes: 926034.3.1144_18.peg

4. thiamine-phosphate diphosphorylase, EC 2.5.1.3
   2-Methyl-4-amino-5-hydroxymethylpyrimidine diphosphate + 4-Methyl-5-(2-phosphoethyl)-thiazole + H+ → Diphosphate + Thiamin monophosphate  (cytosol)
   Genes: SEEE1427_RS05645

5. thiamine-phosphate kinase, EC 2.7.4.16
   ATP + Thiamin monophosphate → ADP + Thiamine diphosphate  (cytosol)
   Genes: SEEE1427_RS09785

6. Thiamine-phosphate diphosphorylase
   2-Methyl-4-amino-5-hydroxymethylpyrimidine diphosphate + 4-Methyl-5-[2-(phosphonooxy)ethyl]-1,3-thiazole-2-carboxylate + 2 H+ ⇌ CO2 + Diphosphate + Thiamin monophosphate  (cytosol)
   Genes: 926034.3.4270_5.peg

7. 4-amino-2-methyl-5-phosphomethylpyrimidine synthetase
   5-amino-1-(5-phospho-D-ribosyl)imidazole + H2O + NAD+ → 4-Amino-2-methyl-5-phosphomethylpyrimidine + 2 Formate + 3 H+ + NADH  (cytosol)

8. 4-amino-2-methyl-5-phosphomethylpyrimidine synthetase
   5-amino-1-(5-phospho-D-ribosyl)imidazole + S-Adenosyl-L-methionine → 4-Amino-2-methyl-5-phosphomethylpyrimidine + carbon monoxide + 5-Deoxyadenosine + Formate + 2 H+ + L-methionine  (cytosol)
   Genes: 926034.3.4271_16.peg

9. hydroxyethylthiazole kinase, EC 2.7.1.50
   4-Methyl-5-(2-hydroxyethyl)-thiazole + ATP → 4-Methyl-5-(2-phosphoethyl)-thiazole + ADP + H+  (cytosol)
   Genes: SEEE1427_RS18615

10. tRNA uracil 4-sulfurtransferase
   Adenylyl-[ThiS protein] + S-sulfanylcysteine-[IscS protein] + NADPH ⇌ AMP + HS-[IscS protein] + NADP+ + Thiocarboxy-[ThiS protein]  (cytosol)
   Genes: 926034.3.1554_21.peg

11. Thiazole synthase
   1-deoxy-D-xylulose 5-phosphate + Iminoglycine + Thiocarboxy-[ThiS protein] ⇌ 2-[(2R,5Z)-2-Carboxy-4-methylthiazol-5(2H)-ylidene]ethyl phosphate + 2 H2O + H+ + [ThiS protein]  (cytosol)
   Genes: 926034.3.4267.peg

12. thiazole phosphate synthesis
   ATP + L-cysteine + 1-deoxy-D-xylulose 5-phosphate + L-tyrosine → 4-Hydroxy-benzyl alcohol + 4-Methyl-5-(2-phosphoethyl)-thiazole + L-alanine + AMP + CO2 + H2O + H+ + Diphosphate  (cytosol)
   Genes: SEEE1427_RS05635 and unknown genes and SEEE1427_RS05640 and SEEE1427_RS05630

13. thiamine kinase, EC 2.7.1.89
   ATP + Thiamin → ADP + H+ + Thiamin monophosphate  (cytosol)
   Genes: SEEE1427_RS17310

Genes: SEEE1427_RS05650, 926034.3.4271_16.peg, 926034.3.4267.peg, SEEE1427_RS18615, SEEE1427_RS18610, 926034.3.1144_18.peg, 926034.3.1554_21.peg, SEEE1427_RS05635, SEEE1427_RS05640, SEEE1427_RS05630, SEEE1427_RS17310, SEEE1427_RS09785, SEEE1427_RS05645, 926034.3.4270_5.peg

Subsystem: Thiamine metabolism